Pentose phosphate pathway in Bacteroides sp. 4_1_36
Subsystem of AGORA 1.03 Bacteroides sp. 4_1_36, a genome-scale metabolic model of Bacteroides sp. 4_1_36. It holds 20 reactions and 25 genes.

1. Deoxyribokinase (DRBK), EC 2.7.1.15
   ATP + 2-deoxy-D-ribose => 2-deoxy-D-ribose 5-phosphate(2-) + ADP + H+  (cytosol)
   Genes: (457393.3.peg.174 and 457393.3.peg.175) or 457393.3.peg.2623 or 457393.3.peg.575 or 457393.3.peg.637

2. 2-Deoxy-D-ribose-5-phosphate acetaldehyde-lyase (DRPAr)
   2-deoxy-D-ribose 5-phosphate(2-) <=> acetaldehyde + Glyceraldehyde 3-phosphate  (cytosol)
   Genes: 457393.3.peg.204

3. 2-dehydro-3-deoxy-D-gluconate-6-phosphate (EDA_R)
   2-Dehydro-3-deoxy-D-gluconate 6-phosphate <=> Glyceraldehyde 3-phosphate + pyruvate  (cytosol)
   Genes: 457393.3.peg.2253

4. Transaldolase (TALA), EC 2.2.1.2
   Glyceraldehyde 3-phosphate + Sedoheptulose 7-phosphate <=> D-Erythrose 4-phosphate + D-Fructose 6-phosphate  (cytosol)
   Genes: 457393.3.peg.1782

5. Sedoheptulose 1,7-bisphosphate D-glyceraldehyde-3-phosphate-lyase (FBA3), EC 4.1.2, 4.1.2.13
   Sedoheptulose 1,7-bisphosphate <=> Dihydroxyacetone phosphate + D-Erythrose 4-phosphate  (cytosol)
   Genes: 457393.3.peg.1671

6. Transketolase (TKT2), EC 2.2.1.1
   D-Erythrose 4-phosphate + D-xylulose 5-phosphate(2-) <=> D-Fructose 6-phosphate + Glyceraldehyde 3-phosphate  (cytosol)
   Genes: 457393.3.peg.1580

7. Transketolase (TKT1), EC 2.2.1.1
   alpha-D-Ribose 5-phosphate + D-xylulose 5-phosphate(2-) <=> Glyceraldehyde 3-phosphate + Sedoheptulose 7-phosphate  (cytosol)
   Genes: 457393.3.peg.1580

8. ATPSedoheptulose 7-phosphate 1-phosphotransferase (PFK_3), EC 2.7.1, 2.7.1.11
   ATP + Sedoheptulose 7-phosphate => ADP + H+ + Sedoheptulose 1,7-bisphosphate  (cytosol)
   Genes: 457393.3.peg.107 or 457393.3.peg.1922

9. D-Glucono-1,5-lactone lactonohydrolase (G15LACH)
   Gluconolactone + H2O <=> D-gluconate + H+  (cytosol)
   Genes: 457393.3.peg.3058 or 457393.3.peg.3059

10. beta-D-Glucose-6-phosphateNADP+ 1-oxoreductase (G6PBDH), EC 1.1.1.363, 1.1.1.49
   beta-D-glucose 6-phosphate + NADP+ <=> 6-phospho-D-glucono-1,5-lactone + H+ + NADPH  (cytosol)
   Genes: 457393.3.peg.1289

11. Glucose 6-Phosphate Dehydrogenase (G6PDH2r), EC 1.1.1.363, 1.1.1.49
   D-Glucose 6-phosphate + NADP+ <=> 6-phospho-D-glucono-1,5-lactone + H+ + NADPH  (cytosol)
   Genes: 457393.3.peg.1289

12. 6-Phosphogluconolactonase (PGL), EC 3.1.1.31
   6-phospho-D-glucono-1,5-lactone + H2O => 6-Phospho-D-gluconate + H+  (cytosol)
   Genes: 457393.3.peg.1290

13. Phosphogluconate Dehydrogenase (GND), EC 1.1.1.351, 1.1.1.44
   6-Phospho-D-gluconate + NADP+ => CO2 + NADPH + D-ribulose 5-phosphate(2-)  (cytosol)
   Genes: 457393.3.peg.1288

14. Ribulose 5-Phosphate 3-Epimerase (RPE), EC 5.1.3.1
   D-ribulose 5-phosphate(2-) <=> D-xylulose 5-phosphate(2-)  (cytosol)
   Genes: 457393.3.peg.2088

15. Ribose-5-Phosphate Isomerase (RPI), EC 5.3.1.6
   alpha-D-Ribose 5-phosphate <=> D-ribulose 5-phosphate(2-)  (cytosol)
   Genes: 457393.3.peg.1244 or 457393.3.peg.1581

16. Ribokinase (RBK), EC 2.7.1.15
   ATP + D-ribose => ADP + H+ + alpha-D-Ribose 5-phosphate  (cytosol)
   Genes: (457393.3.peg.174 and 457393.3.peg.175) or 457393.3.peg.2623 or 457393.3.peg.575 or 457393.3.peg.637

17. Phosphoribosylpyrophosphate Synthetase (PRPPS), EC 2.7.6.1
   ATP + alpha-D-Ribose 5-phosphate <=> AMP + H+ + 5-Phospho-alpha-D-ribose 1-diphosphate  (cytosol)
   Genes: 457393.3.peg.1240

18. D-Ribulokinase (RBK_D)
   ATP + D-ribulose => ADP + H+ + D-ribulose 5-phosphate(2-)  (cytosol)
   Genes: 457393.3.peg.1578 or 457393.3.peg.250 or 457393.3.peg.256

19. L-ribulokinase (L-ribulose) (RBK_L1), EC 2.7.1.16
   ATP + L-Ribulose => ADP + H+ + L-Ribulose 5-phosphate  (cytosol)
   Genes: 457393.3.peg.1578 or 457393.3.peg.250 or 457393.3.peg.256

20. Xylulokinase (XYLK), EC 2.7.1.17
   ATP + D-xylulose => ADP + H+ + D-xylulose 5-phosphate(2-)  (cytosol)
   Genes: 457393.3.peg.2500